Lactobacillus plantarum strain RI-012 (Tjmoutinho/Lactobacillus): Cysteine and methionine metabolism
Organism: Lactiplantibacillus plantarum
17 reactions and 18 genes.
The model file names no subsystems; reactions are grouped by the subsystem or pathway that their identifiers have in BiGG, VMH, KEGG or MetaCyc, so a group may be only a fragment of its pathway.

- Acetyl-CoA + L-Serine => CoA + O-Acetyl-L-serine in the cytosol. acetyl-CoA:L-serine O-acetyltransferase (EC 2.3.1.30), encoded by 1590_._359_._peg_._413.
- H2O + 5-Methylthioadenosine <=> Adenine + 5-Methylthio-D-ribose in the cytosol. Methylthioadenosine methylthioribohydrolase (EC 3.2.2.16, 3.2.2.9), encoded by 1590_._359_._peg_._1296 and 1590_._359_._peg_._1296.
- H2O + S-Adenosyl-homocysteine <=> Adenine + S-Ribosylhomocysteine in the cytosol. S-Adenosyl-L-homocysteine homocysteinylribohydrolase (EC 3.2.2.9), encoded by 1590_._359_._peg_._1296 and 1590_._359_._peg_._1296.
- H2O + L-Cysteine => NH3 + Pyruvate + H+ + H2S in the cytosol. L-Cysteine hydrogen-sulfide-lyase (deaminating; pyruvate-forming) (EC 4.1.99.1, 4.4.1.1, 4.4.1.28), encoded by 1590_._359_._peg_._414.
- H2S + O-Succinyl-L-homoserine => Succinate + Homocysteine in the cytosol. O4-succinyl-L-homoserine:hydrogen sulfide S-(3-amino-3-carboxypropyl)transferase (EC 2.5.1.-, 2.5.1.48), encoded by 1590_._359_._peg_._3126.
- S-Adenosyl-L-methionine + Homocysteine => S-Adenosyl-homocysteine + L-Methionine + H+ in the cytosol. S-Adenosyl-L-methionine:L-homocysteine S-methyltransferase (EC 2.1.1.10), encoded by 1590_._359_._peg_._540.
- H2O + S-Adenosyl-homocysteine <=> Homocysteine + Adenosine in the cytosol. S-Adenosyl-L-homocysteine hydrolase (EC 3.3.1.1), encoded by 1590_._359_._peg_._3206.
- Homocysteine + 5-Methyltetrahydropteroyltri-L-glutamate <=> L-Methionine + Tetrahydropteroyltri-L-glutamate in the cytosol. 5-Methyltetrahydropteroyltri-L-glutamate:L-homocysteine S-methyltransferase (EC 2.1.1.14), encoded by 1590_._359_._peg_._2206 or 1590_._359_._peg_._431.
- H2O + ATP + L-Methionine => Phosphate + PPi + S-Adenosyl-L-methionine + H+ in the cytosol. ATP:L-methionine S-adenosyltransferase (EC 2.5.1.6), encoded by 1590_._359_._peg_._537.
- L-Glutamate + 4-methylthio 2-oxobutyrate <=> 2-Oxoglutarate + L-Methionine in the cytosol. 2-keto-4-methylthiobutyrate transamination (EC 2.6.1.5, 2.6.1.57), encoded by 1590_._359_._peg_._1912.
- H2S + O-Acetyl-L-homoserine => Acetate + Homocysteine in the cytosol. O-acetyl-L-homoserine:hydrogen sulfide S-(3-amino-3-carboxypropyl)transferase (EC 2.5.1.49, 4.2.99.10), encoded by 1590_._359_._peg_._3126.
- L-Cysteine + O-Acetyl-L-homoserine <=> Acetate + H+ + Cystathionine in the cytosol. O-Acetyl-L-homoserine succinate-lyase (adding cysteine) (EC 2.5.1.48), encoded by 1590_._359_._peg_._344.
- Acetyl-CoA + L-Homoserine <=> CoA + O-Acetyl-L-homoserine in the cytosol. Acetyl-CoA:L-homoserine O-acetyltransferase (EC 2.3.1.31), encoded by 1590_._359_._peg_._293.
- H2S2O3 + O-Acetyl-L-homoserine + trdrd => Acetate + H+ + Sulfite + Homocysteine + trdox in the cytosol. O-acetyl-L-homoserine acetate-lyase (L-homocysteine forming), encoded by 1590_._359_._peg_._3126.
- NAD + 3-Mercaptolactate <=> NADH + H+ + Mercaptopyruvate in the cytosol. 3-Mercaptolactate:NAD+ oxidoreductase (EC 1.1.1.27), encoded by 1590_._359_._peg_._1533 or 1590_._359_._peg_._1922 or 1590_._359_._peg_._2118 or 1590_._359_._peg_._2885 or 1590_._359_._peg_._301.
- Succinyl-CoA + L-Homoserine => CoA + O-Succinyl-L-homoserine in the cytosol. Succinyl-CoA:L-homoserine O-succinyltransferase (EC 2.3.1.46), encoded by 1590_._359_._peg_._3125.
- H2O + O-Succinyl-L-homoserine => NH3 + Succinate + H+ + 2-Oxobutyrate in the cytosol. O-Succinyl-L-homoserine succinate-lyase (deaminating; 2-oxobutanoate-forming) (EC 2.5.1.48, 4.3.1.-), encoded by 1590_._359_._peg_._344.

Genes: 1590_._359_._peg_._413, 1590_._359_._peg_._1296, 1590_._359_._peg_._540, 1590_._359_._peg_._3126, 1590_._359_._peg_._2206, 1590_._359_._peg_._431, 1590_._359_._peg_._414, 1590_._359_._peg_._537, 1590_._359_._peg_._344, 1590_._359_._peg_._293, 1590_._359_._peg_._1533, 1590_._359_._peg_._1922, 1590_._359_._peg_._2118, 1590_._359_._peg_._2885, 1590_._359_._peg_._301, 1590_._359_._peg_._1912, 1590_._359_._peg_._3206, 1590_._359_._peg_._3125